Pathway: Fatty acid metabolism - Psychrobacter sp. YP14
KEGG pathway psyy01212
Organism: Psychrobacter sp. YP14 (Prokaryotes > Bacteria > other Gammaproteobacteria > Psychrobacter)
The steps and any description are KEGG's general ones. This genome's genes are matched to them by orthology.
Class: Pathway map

[Fatty acid biosynthesis, elongation (module M00083, complete in this genome)]
(1) Acetyl-[acyl-carrier protein] + Malonyl-[acyl-carrier protein] => Acetoacetyl-[acp]. Acetyl-[acyl-carrier protein] + Malonyl-[acyl-carrier protein] <=> Acetoacetyl-[acp] + CO2 + Acyl-carrier protein (R04355, EC 2.3.1.179). Catalysed by 3-oxoacyl-[acyl-carrier-protein] synthase II: fabF (DLE54_01075).
(2) Acetoacetyl-[acp] => (3R)-3-Hydroxybutanoyl-[acyl-carrier protein]. (3R)-3-Hydroxybutanoyl-[acyl-carrier protein] + NADP+ <=> Acetoacetyl-[acp] + NADPH + H+ (R04533, EC 1.1.1.100). Catalysed by 3-oxoacyl-[acyl-carrier protein] reductase: fabG (DLE54_02340), DLE54_06380.
(3) (3R)-3-Hydroxybutanoyl-[acyl-carrier protein] => But-2-enoyl-[acyl-carrier protein]. (3R)-3-Hydroxybutanoyl-[acyl-carrier protein] <=> But-2-enoyl-[acyl-carrier protein] + H2O (R04428, EC 4.2.1.59). Catalysed by 3-hydroxyacyl-[acyl-carrier-protein] dehydratase: fabZ (DLE54_08385).
(4) But-2-enoyl-[acyl-carrier protein] => Butyryl-[acp]. Butyryl-[acp] + NAD+ <=> But-2-enoyl-[acyl-carrier protein] + NADH + H+ (R04429, EC 1.3.1.9). Catalysed by enoyl-[acyl-carrier protein] reductase I: DLE54_04825. Alternatively: Butyryl-[acp] + NADP+ <=> But-2-enoyl-[acyl-carrier protein] + NADPH + H+ (R04430, EC 1.3.1.10). Catalysed by enoyl-[acyl-carrier protein] reductase I: DLE54_04825.
(5) Butyryl-[acp] + Malonyl-[acyl-carrier protein] => 3-Oxohexanoyl-[acp]. Butyryl-[acp] + Malonyl-[acyl-carrier protein] <=> 3-Oxohexanoyl-[acp] + CO2 + Acyl-carrier protein (R04952, EC 2.3.1.179). Catalysed by 3-oxoacyl-[acyl-carrier-protein] synthase II: fabF.
(6) 3-Oxohexanoyl-[acp] => (3R)-3-Hydroxyhexanoyl-[acyl-carrier protein]. (3R)-3-Hydroxyhexanoyl-[acyl-carrier protein] + NADP+ <=> 3-Oxohexanoyl-[acp] + NADPH + H+ (R04953, EC 1.1.1.100). Catalysed by 3-oxoacyl-[acyl-carrier protein] reductase: fabG, DLE54_06380.
(7) (3R)-3-Hydroxyhexanoyl-[acyl-carrier protein] => trans-Hex-2-enoyl-[acp]. (3R)-3-Hydroxyhexanoyl-[acyl-carrier protein] <=> trans-Hex-2-enoyl-[acp] + H2O (R04954, EC 4.2.1.59). Catalysed by 3-hydroxyacyl-[acyl-carrier-protein] dehydratase: fabZ.
(8) trans-Hex-2-enoyl-[acp] => Hexanoyl-[acp]. Hexanoyl-[acp] + NAD+ <=> trans-Hex-2-enoyl-[acp] + NADH + H+ (R04955, EC 1.3.1.9). Catalysed by enoyl-[acyl-carrier protein] reductase I: DLE54_04825. Alternatively: Hexanoyl-[acp] + NADP+ <=> trans-Hex-2-enoyl-[acp] + NADPH + H+ (R04956, EC 1.3.1.10). Catalysed by enoyl-[acyl-carrier protein] reductase I: DLE54_04825.
(9) Hexanoyl-[acp] + Malonyl-[acyl-carrier protein] => 3-Oxooctanoyl-[acp]. Hexanoyl-[acp] + Malonyl-[acyl-carrier protein] <=> 3-Oxooctanoyl-[acp] + CO2 + Acyl-carrier protein (R04957, EC 2.3.1.179). Catalysed by 3-oxoacyl-[acyl-carrier-protein] synthase II: fabF.
(10) 3-Oxooctanoyl-[acp] => (3R)-3-Hydroxyoctanoyl-[acyl-carrier protein]. (3R)-3-Hydroxyoctanoyl-[acyl-carrier protein] + NADP+ <=> 3-Oxooctanoyl-[acp] + NADPH + H+ (R04536, EC 1.1.1.100). Catalysed by 3-oxoacyl-[acyl-carrier protein] reductase: fabG, DLE54_06380.
(11) (3R)-3-Hydroxyoctanoyl-[acyl-carrier protein] => trans-Oct-2-enoyl-[acp]. (3R)-3-Hydroxyoctanoyl-[acyl-carrier protein] <=> trans-Oct-2-enoyl-[acp] + H2O (R04537, EC 4.2.1.59). Catalysed by 3-hydroxyacyl-[acyl-carrier-protein] dehydratase: fabZ.
(12) trans-Oct-2-enoyl-[acp] => Octanoyl-[acp]. Octanoyl-[acp] + NAD+ <=> trans-Oct-2-enoyl-[acp] + NADH + H+ (R04958, EC 1.3.1.9). Catalysed by enoyl-[acyl-carrier protein] reductase I: DLE54_04825. Alternatively: Octanoyl-[acp] + NADP+ <=> trans-Oct-2-enoyl-[acp] + NADPH + H+ (R04959, EC 1.3.1.10). Catalysed by enoyl-[acyl-carrier protein] reductase I: DLE54_04825.
(13) Octanoyl-[acp] + Malonyl-[acyl-carrier protein] => 3-Oxodecanoyl-[acp]. Octanoyl-[acp] + Malonyl-[acyl-carrier protein] <=> 3-Oxodecanoyl-[acp] + CO2 + Acyl-carrier protein (R04960, EC 2.3.1.179). Catalysed by 3-oxoacyl-[acyl-carrier-protein] synthase II: fabF.
(14) 3-Oxodecanoyl-[acp] => (3R)-3-Hydroxydecanoyl-[acyl-carrier protein]. (3R)-3-Hydroxydecanoyl-[acyl-carrier protein] + NADP+ <=> 3-Oxodecanoyl-[acp] + NADPH (R04534, EC 1.1.1.100). Catalysed by 3-oxoacyl-[acyl-carrier protein] reductase: fabG, DLE54_06380.
(15) (3R)-3-Hydroxydecanoyl-[acyl-carrier protein] => trans-Dec-2-enoyl-[acp]. (3R)-3-Hydroxydecanoyl-[acyl-carrier protein] <=> trans-Dec-2-enoyl-[acp] + H2O (R04535, EC 4.2.1.59). Catalysed by 3-hydroxyacyl-[acyl-carrier-protein] dehydratase: fabZ.
(16) trans-Dec-2-enoyl-[acp] => Decanoyl-[acp]. Decanoyl-[acp] + NAD+ <=> trans-Dec-2-enoyl-[acp] + NADH + H+ (R04961, EC 1.3.1.9). Catalysed by enoyl-[acyl-carrier protein] reductase I: DLE54_04825. Alternatively: Decanoyl-[acp] + NADP+ <=> trans-Dec-2-enoyl-[acp] + NADPH + H+ (R04962, EC 1.3.1.10). Catalysed by enoyl-[acyl-carrier protein] reductase I: DLE54_04825.
(17) Decanoyl-[acp] + Malonyl-[acyl-carrier protein] => 3-Oxododecanoyl-[acp]. Decanoyl-[acp] + Malonyl-[acyl-carrier protein] <=> 3-Oxododecanoyl-[acp] + CO2 + Acyl-carrier protein (R04963, EC 2.3.1.179). Catalysed by 3-oxoacyl-[acyl-carrier-protein] synthase II: fabF.
(18) 3-Oxododecanoyl-[acp] => (3R)-3-Hydroxydodecanoyl-[acyl-carrier protein]. (3R)-3-Hydroxydodecanoyl-[acyl-carrier protein] + NADP+ <=> 3-Oxododecanoyl-[acp] + NADPH + H+ (R04964, EC 1.1.1.100). Catalysed by 3-oxoacyl-[acyl-carrier protein] reductase: fabG, DLE54_06380.
(19) (3R)-3-Hydroxydodecanoyl-[acyl-carrier protein] => trans-Dodec-2-enoyl-[acp]. (3R)-3-Hydroxydodecanoyl-[acyl-carrier protein] <=> trans-Dodec-2-enoyl-[acp] + H2O (R04965, EC 4.2.1.59). Catalysed by 3-hydroxyacyl-[acyl-carrier-protein] dehydratase: fabZ.
(20) trans-Dodec-2-enoyl-[acp] => Dodecanoyl-[acyl-carrier protein]. Dodecanoyl-[acyl-carrier protein] + NAD+ <=> trans-Dodec-2-enoyl-[acp] + NADH + H+ (R04724, EC 1.3.1.9). Catalysed by enoyl-[acyl-carrier protein] reductase I: DLE54_04825. Alternatively: Dodecanoyl-[acyl-carrier protein] + NADP+ <=> trans-Dodec-2-enoyl-[acp] + NADPH + H+ (R04725, EC 1.3.1.10). Catalysed by enoyl-[acyl-carrier protein] reductase I: DLE54_04825.
(21) Dodecanoyl-[acyl-carrier protein] + Malonyl-[acyl-carrier protein] => 3-Oxotetradecanoyl-[acp]. Dodecanoyl-[acyl-carrier protein] + Malonyl-[acyl-carrier protein] <=> 3-Oxotetradecanoyl-[acp] + CO2 + Acyl-carrier protein (R04726, EC 2.3.1.179). Catalysed by 3-oxoacyl-[acyl-carrier-protein] synthase II: fabF.
(22) 3-Oxotetradecanoyl-[acp] => (3R)-3-Hydroxytetradecanoyl-[acyl-carrier protein]. (3R)-3-Hydroxytetradecanoyl-[acyl-carrier protein] + NADP+ <=> 3-Oxotetradecanoyl-[acp] + NADPH + H+ (R04566, EC 1.1.1.100). Catalysed by 3-oxoacyl-[acyl-carrier protein] reductase: fabG, DLE54_06380.
(23) (3R)-3-Hydroxytetradecanoyl-[acyl-carrier protein] => trans-Tetradec-2-enoyl-[acp]. (3R)-3-Hydroxytetradecanoyl-[acyl-carrier protein] <=> trans-Tetradec-2-enoyl-[acp] + H2O (R04568, EC 4.2.1.59). Catalysed by 3-hydroxyacyl-[acyl-carrier-protein] dehydratase: fabZ.
(24) trans-Tetradec-2-enoyl-[acp] => Tetradecanoyl-[acp]. Tetradecanoyl-[acp] + NAD+ <=> trans-Tetradec-2-enoyl-[acp] + NADH + H+ (R04966, EC 1.3.1.9). Catalysed by enoyl-[acyl-carrier protein] reductase I: DLE54_04825. Alternatively: Tetradecanoyl-[acp] + NADP+ <=> trans-Tetradec-2-enoyl-[acp] + NADPH + H+ (R04967, EC 1.3.1.10). Catalysed by enoyl-[acyl-carrier protein] reductase I: DLE54_04825.
(25) Tetradecanoyl-[acp] + Malonyl-[acyl-carrier protein] => 3-Oxohexadecanoyl-[acp]. Tetradecanoyl-[acp] + Malonyl-[acyl-carrier protein] <=> 3-Oxohexadecanoyl-[acp] + CO2 + Acyl-carrier protein (R04968, EC 2.3.1.179). Catalysed by 3-oxoacyl-[acyl-carrier-protein] synthase II: fabF.
(26) 3-Oxohexadecanoyl-[acp] => (3R)-3-Hydroxypalmitoyl-[acyl-carrier protein]. (3R)-3-Hydroxypalmitoyl-[acyl-carrier protein] + NADP+ <=> 3-Oxohexadecanoyl-[acp] + NADPH + H+ (R04543, EC 1.1.1.100). Catalysed by 3-oxoacyl-[acyl-carrier protein] reductase: fabG, DLE54_06380.
(27) (3R)-3-Hydroxypalmitoyl-[acyl-carrier protein] => trans-Hexadec-2-enoyl-[acp]. (3R)-3-Hydroxypalmitoyl-[acyl-carrier protein] <=> trans-Hexadec-2-enoyl-[acp] + H2O (R04544, EC 4.2.1.59). Catalysed by 3-hydroxyacyl-[acyl-carrier-protein] dehydratase: fabZ.
(28) trans-Hexadec-2-enoyl-[acp] => Hexadecanoyl-[acp]. Hexadecanoyl-[acp] + NAD+ <=> trans-Hexadec-2-enoyl-[acp] + NADH + H+ (R04969, EC 1.3.1.9). Catalysed by enoyl-[acyl-carrier protein] reductase I: DLE54_04825. Alternatively: Hexadecanoyl-[acp] + NADP+ <=> trans-Hexadec-2-enoyl-[acp] + NADPH + H+ (R04970, EC 1.3.1.10). Catalysed by enoyl-[acyl-carrier protein] reductase I: DLE54_04825.

[beta-Oxidation (module M00087, complete in this genome)]
(1) Palmitoyl-CoA => trans-Hexadec-2-enoyl-CoA. Palmitoyl-CoA + FAD <=> trans-Hexadec-2-enoyl-CoA + FADH2 (R01279, EC 1.3.8.7, 1.3.99.-). Catalysed by acyl-CoA dehydrogenase: DLE54_02425; acyl-CoA dehydrogenase: DLE54_02520.
(2) trans-Hexadec-2-enoyl-CoA <=> (S)-3-Hydroxyhexadecanoyl-CoA. (S)-3-Hydroxyhexadecanoyl-CoA <=> trans-Hexadec-2-enoyl-CoA + H2O (R04738, EC 4.2.1.17). Catalysed by 3-hydroxyacyl-CoA dehydrogenase / enoyl-CoA hydratase / 3-hydroxybutyryl-CoA epimerase / enoyl-CoA isomerase: DLE54_10020.
(3) (S)-3-Hydroxyhexadecanoyl-CoA <=> 3-Oxopalmitoyl-CoA. (S)-3-Hydroxyhexadecanoyl-CoA + NAD+ <=> 3-Oxopalmitoyl-CoA + NADH + H+ (R04737, EC 1.1.1.35). Catalysed by 3-hydroxyacyl-CoA dehydrogenase / enoyl-CoA hydratase / 3-hydroxybutyryl-CoA epimerase / enoyl-CoA isomerase: DLE54_10020.
(4) 3-Oxopalmitoyl-CoA <=> Tetradecanoyl-CoA + Acetyl-CoA. Tetradecanoyl-CoA + Acetyl-CoA <=> CoA + 3-Oxopalmitoyl-CoA (R03991, EC 2.3.1.16). Catalysed by acetyl-CoA acyltransferase: DLE54_10015.
(5) Tetradecanoyl-CoA => trans-Tetradec-2-enoyl-CoA. Tetradecanoyl-CoA + FAD <=> trans-Tetradec-2-enoyl-CoA + FADH2 (R03990, EC 1.3.8.7, 1.3.99.-). Catalysed by acyl-CoA dehydrogenase: DLE54_02425; acyl-CoA dehydrogenase: DLE54_02520.
(6) trans-Tetradec-2-enoyl-CoA <=> (S)-3-Hydroxytetradecanoyl-CoA. (S)-3-Hydroxytetradecanoyl-CoA <=> trans-Tetradec-2-enoyl-CoA + H2O (R04740, EC 4.2.1.17). Catalysed by 3-hydroxyacyl-CoA dehydrogenase / enoyl-CoA hydratase / 3-hydroxybutyryl-CoA epimerase / enoyl-CoA isomerase: DLE54_10020.
(7) (S)-3-Hydroxytetradecanoyl-CoA <=> 3-Oxotetradecanoyl-CoA. (S)-3-Hydroxytetradecanoyl-CoA + NAD+ <=> 3-Oxotetradecanoyl-CoA + NADH (R04739, EC 1.1.1.35). Catalysed by 3-hydroxyacyl-CoA dehydrogenase / enoyl-CoA hydratase / 3-hydroxybutyryl-CoA epimerase / enoyl-CoA isomerase: DLE54_10020.
(8) 3-Oxotetradecanoyl-CoA <=> Lauroyl-CoA + Acetyl-CoA. Lauroyl-CoA + Acetyl-CoA <=> CoA + 3-Oxotetradecanoyl-CoA (R03858, EC 2.3.1.16). Catalysed by acetyl-CoA acyltransferase: DLE54_10015.
(9) Lauroyl-CoA => 2-trans-Dodecenoyl-CoA. Lauroyl-CoA + FAD <=> 2-trans-Dodecenoyl-CoA + FADH2 (R03857, EC 1.3.8.7, 1.3.99.-). Catalysed by acyl-CoA dehydrogenase: DLE54_02425; acyl-CoA dehydrogenase: DLE54_02520.
(10) 2-trans-Dodecenoyl-CoA <=> (S)-3-Hydroxydodecanoyl-CoA. (S)-3-Hydroxydodecanoyl-CoA <=> 2-trans-Dodecenoyl-CoA + H2O (R04170, EC 4.2.1.17). Catalysed by 3-hydroxyacyl-CoA dehydrogenase / enoyl-CoA hydratase / 3-hydroxybutyryl-CoA epimerase / enoyl-CoA isomerase: DLE54_10020.
(11) (S)-3-Hydroxydodecanoyl-CoA <=> 3-Oxododecanoyl-CoA. (S)-3-Hydroxydodecanoyl-CoA + NAD+ <=> 3-Oxododecanoyl-CoA + NADH + H+ (R04741, EC 1.1.1.35). Catalysed by 3-hydroxyacyl-CoA dehydrogenase / enoyl-CoA hydratase / 3-hydroxybutyryl-CoA epimerase / enoyl-CoA isomerase: DLE54_10020.
(12) 3-Oxododecanoyl-CoA <=> Decanoyl-CoA + Acetyl-CoA. Decanoyl-CoA + Acetyl-CoA <=> CoA + 3-Oxododecanoyl-CoA (R04742, EC 2.3.1.16). Catalysed by acetyl-CoA acyltransferase: DLE54_10015.
(13) Decanoyl-CoA => trans-Dec-2-enoyl-CoA. Decanoyl-CoA + FAD <=> trans-Dec-2-enoyl-CoA + FADH2 (R04754, EC 1.3.8.7, 1.3.99.-). Catalysed by acyl-CoA dehydrogenase: DLE54_02425; acyl-CoA dehydrogenase: DLE54_02520.
(14) trans-Dec-2-enoyl-CoA <=> (S)-Hydroxydecanoyl-CoA. (S)-Hydroxydecanoyl-CoA <=> trans-Dec-2-enoyl-CoA + H2O (R04744, EC 4.2.1.17). Catalysed by 3-hydroxyacyl-CoA dehydrogenase / enoyl-CoA hydratase / 3-hydroxybutyryl-CoA epimerase / enoyl-CoA isomerase: DLE54_10020.
(15) (S)-Hydroxydecanoyl-CoA <=> 3-Oxodecanoyl-CoA. Reaction R04743. No gene is listed for this step.
(16) 3-Oxodecanoyl-CoA <=> Octanoyl-CoA + Acetyl-CoA. Octanoyl-CoA + Acetyl-CoA <=> CoA + 3-Oxodecanoyl-CoA (R03778, EC 2.3.1.16). Catalysed by acetyl-CoA acyltransferase: DLE54_10015.
(17) Octanoyl-CoA => trans-Oct-2-enoyl-CoA. Octanoyl-CoA + FAD <=> trans-Oct-2-enoyl-CoA + FADH2 (R03777, EC 1.3.8.7, 1.3.99.-). Catalysed by acyl-CoA dehydrogenase: DLE54_02425; acyl-CoA dehydrogenase: DLE54_02520.
(18) trans-Oct-2-enoyl-CoA <=> (S)-3-Hydroxyoctanoyl-CoA. (S)-3-Hydroxyoctanoyl-CoA <=> trans-Oct-2-enoyl-CoA + H2O (R04746, EC 4.2.1.17). Catalysed by 3-hydroxyacyl-CoA dehydrogenase / enoyl-CoA hydratase / 3-hydroxybutyryl-CoA epimerase / enoyl-CoA isomerase: DLE54_10020.
(19) (S)-3-Hydroxyoctanoyl-CoA <=> 3-Oxooctanoyl-CoA. (S)-3-Hydroxyoctanoyl-CoA + NAD+ <=> 3-Oxooctanoyl-CoA + NADH + H+ (R04745, EC 1.1.1.35). Catalysed by 3-hydroxyacyl-CoA dehydrogenase / enoyl-CoA hydratase / 3-hydroxybutyryl-CoA epimerase / enoyl-CoA isomerase: DLE54_10020.
(20) 3-Oxooctanoyl-CoA <=> Hexanoyl-CoA + Acetyl-CoA. Hexanoyl-CoA + Acetyl-CoA <=> CoA + 3-Oxooctanoyl-CoA (R04747, EC 2.3.1.16). Catalysed by acetyl-CoA acyltransferase: DLE54_10015.
(21) Hexanoyl-CoA => trans-Hex-2-enoyl-CoA. Hexanoyl-CoA + FAD <=> trans-Hex-2-enoyl-CoA + FADH2 (R04751, EC 1.3.8.7, 1.3.99.-). Catalysed by acyl-CoA dehydrogenase: DLE54_02425; acyl-CoA dehydrogenase: DLE54_02520.
(22) trans-Hex-2-enoyl-CoA <=> (S)-Hydroxyhexanoyl-CoA. (S)-Hydroxyhexanoyl-CoA <=> trans-Hex-2-enoyl-CoA + H2O (R04749, EC 4.2.1.17). Catalysed by 3-hydroxyacyl-CoA dehydrogenase / enoyl-CoA hydratase / 3-hydroxybutyryl-CoA epimerase / enoyl-CoA isomerase: DLE54_10020.
(23) (S)-Hydroxyhexanoyl-CoA <=> 3-Oxohexanoyl-CoA. (S)-Hydroxyhexanoyl-CoA + NAD+ <=> 3-Oxohexanoyl-CoA + NADH + H+ (R04748, EC 1.1.1.35). Catalysed by 3-hydroxyacyl-CoA dehydrogenase / enoyl-CoA hydratase / 3-hydroxybutyryl-CoA epimerase / enoyl-CoA isomerase: DLE54_10020.
(24) 3-Oxohexanoyl-CoA <=> Butanoyl-CoA + Acetyl-CoA. Acetyl-CoA + Butanoyl-CoA <=> CoA + 3-Oxohexanoyl-CoA (R01177, EC 2.3.1.16, 2.3.1.9). Catalysed by acetyl-CoA C-acetyltransferase: DLE54_06385, DLE54_09550; acetyl-CoA acyltransferase: DLE54_10015.
(25) Butanoyl-CoA <=> Crotonoyl-CoA. Butanoyl-CoA + FAD <=> FADH2 + Crotonoyl-CoA (R01175, EC 1.3.8.7, 1.3.99.-). Catalysed by acyl-CoA dehydrogenase: DLE54_02425; acyl-CoA dehydrogenase: DLE54_02520.
(26) Crotonoyl-CoA <=> (S)-3-Hydroxybutanoyl-CoA. (S)-3-Hydroxybutanoyl-CoA <=> Crotonoyl-CoA + H2O (R03026, EC 4.2.1.17). Catalysed by 3-hydroxyacyl-CoA dehydrogenase / enoyl-CoA hydratase / 3-hydroxybutyryl-CoA epimerase / enoyl-CoA isomerase: DLE54_10020.
(27) (S)-3-Hydroxybutanoyl-CoA <=> Acetoacetyl-CoA. (S)-3-Hydroxybutanoyl-CoA + NAD+ <=> Acetoacetyl-CoA + NADH + H+ (R01975, EC 1.1.1.35). Catalysed by 3-hydroxyacyl-CoA dehydrogenase / enoyl-CoA hydratase / 3-hydroxybutyryl-CoA epimerase / enoyl-CoA isomerase: DLE54_10020.
(28) Acetoacetyl-CoA <=> Acetyl-CoA. 2 Acetyl-CoA <=> CoA + Acetoacetyl-CoA (R00238, EC 2.3.1.16, 2.3.1.9). Catalysed by acetyl-CoA C-acetyltransferase: DLE54_06385, DLE54_09550; acetyl-CoA acyltransferase: DLE54_10015.

[Fatty acid biosynthesis, initiation (module M00082, partly present)]
(1) Acetyl-CoA => Malonyl-CoA. ATP + Acetyl-CoA + HCO3- <=> ADP + Orthophosphate + Malonyl-CoA (R00742, EC 6.4.1.2). Catalysed by acetyl-CoA carboxylase, biotin carboxylase subunit: accC (DLE54_07695), accC (DLE54_10675); acetyl-CoA carboxylase carboxyl transferase subunit alpha: DLE54_01675; acetyl-CoA carboxylase carboxyl transferase subunit beta: DLE54_03785; acetyl-CoA carboxylase biotin carboxyl carrier protein: accB (DLE54_07690), accB (DLE54_10670), DLE54_10700.
(2) Malonyl-CoA => Malonyl-[acyl-carrier protein]. Malonyl-CoA + Acyl-carrier protein <=> CoA + Malonyl-[acyl-carrier protein] (R01626, EC 2.3.1.39). Catalysed by [acyl-carrier-protein] S-malonyltransferase: fabD (DLE54_02335).
(3) From the substrate of step 1: Acetyl-CoA => Acetyl-[acyl-carrier protein]. Reaction R01624. No gene is listed for this step.
(4) Acetyl-[acyl-carrier protein] + Malonyl-[acyl-carrier protein] => Acetoacetyl-[acp]. Reaction R04355 (fabF), as in step 1 of module M00083.

[Further reactions]
* Hexadecanoic acid => Palmitoyl-CoA. ATP + Hexadecanoic acid + CoA <=> AMP + Palmitoyl-CoA + Diphosphate (R01280, EC 6.2.1.3). Catalysed by long-chain-fatty-acid---CoA ligase: DLE54_10525, DLE54_10530.
* Hexadecanoyl-[acp] => 3-Oxostearoyl-[acp]. Hexadecanoyl-[acp] + Malonyl-[acyl-carrier protein] <=> 3-Oxostearoyl-[acp] + Acyl-carrier protein + CO2 (R07762, EC 2.3.1.179). Catalysed by 3-oxoacyl-[acyl-carrier-protein] synthase II: fabF.
* 3-Oxostearoyl-[acp] => (3R)-3-Hydroxyoctadecanoyl-[acyl-carrier protein]. 3-Oxostearoyl-[acp] + NADPH + H+ <=> (3R)-3-Hydroxyoctadecanoyl-[acyl-carrier protein] + NADP+ (R07763, EC 1.1.1.100). Catalysed by 3-oxoacyl-[acyl-carrier protein] reductase: fabG, DLE54_06380.
* (3R)-3-Hydroxyoctadecanoyl-[acyl-carrier protein] => (2E)-Octadecenoyl-[acp]. (3R)-3-Hydroxyoctadecanoyl-[acyl-carrier protein] <=> (2E)-Octadecenoyl-[acp] + H2O (R07764, EC 2.3.1.-, 4.2.1.-). Catalysed by 3-hydroxyacyl-[acyl-carrier-protein] dehydratase: fabZ.
* (2E)-Octadecenoyl-[acp] => Octadecanoyl-[acyl-carrier protein]. (2E)-Octadecenoyl-[acp] + NADH + H+ <=> Octadecanoyl-[acyl-carrier protein] + NAD+ (R07765, EC 1.3.1.9). Catalysed by enoyl-[acyl-carrier protein] reductase I: DLE54_04825.
* Links Stearoyl-CoA and Oleoyl-CoA. Stearoyl-CoA + 2 Ferrocytochrome b5 + Oxygen + 2 H+ <=> Oleoyl-CoA + 2 Ferricytochrome b5 + 2 H2O (R02222, EC 1.14.19.1). Catalysed by stearoyl-CoA desaturase (Delta-9 desaturase): DLE54_06200.

[Modules complete in this genome]
* beta-Oxidation, acyl-CoA synthesis (M00086)
* Fatty acid biosynthesis, elongation (M00083)
* beta-Oxidation (M00087)

[Related pathways]
* Citrate cycle (TCA cycle)
